Pathway: Penicillin and cephalosporin biosynthesis - Mycobacterium tuberculosis Haarlem
KEGG pathway mtul00311
Organism: Mycobacterium tuberculosis Haarlem (Prokaryotes > Bacteria > Actinomycetota > Mycobacterium)
Projected from a reference pathway through KEGG orthologs, so not all of it need apply to this organism.
Class: Metabolism > Biosynthesis of other secondary metabolites

[Reactions]
  Cephalosporin C => (7R)-7-(5-Carboxy-5-oxopentanoyl)aminocephalosporinate. Cephalosporin C + H2O + Oxygen <=> (7R)-7-(5-Carboxy-5-oxopentanoyl)aminocephalosporinate + Ammonia + Hydrogen peroxide (R07400, EC 1.4.3.3). Catalysed by D-amino-acid oxidase: TBHG_01861.
  Penicillin => Penicilloic acid. Penicillin + H2O <=> Penicilloic acid (R06363, EC 3.5.2.6). Catalysed by beta-lactamase class A: TBHG_02026.
